# Cardiolipin Biosynthesis CL(12:0/15:0/15:0/a-17:0) (PW192002)

Organism: Homo sapiens
Category: Metabolic

## Description
Cardiolipin (CL) is an important component of the inner mitochondrial membrane where it constitutes about 20% of the total lipid composition. It is essential for the optimal function of numerous enzymes that are involved in mitochondrial energy metabolism (Wikipedia). Cardiolipin biosynthesis occurs mainly in the mitochondria, but there also exists an alternative synthesis route for CDP-diacylglycerol that takes place in the endoplasmic reticulum. This second route may supplement this pathway. All membrane-localized enzymes are coloured dark green in the image. First, dihydroxyacetone phosphate (or glycerone phosphate) from glycolysis is used by the cytosolic enzyme glycerol-3-phosphate dehydrogenase [NAD(+)] to synthesize sn-glycerol 3-phosphate. Second, the mitochondrial outer membrane enzyme glycerol-3-phosphate acyltransferase esterifies an acyl-group to the sn-1 position of sn-glycerol 3-phosphate to form 1-acyl-sn-glycerol 3-phosphate (lysophosphatidic acid or LPA). Third, the enzyme 1-acyl-sn-glycerol-3-phosphate acyltransferase converts LPA into phosphatidic acid (PA or 1,2-diacyl-sn-glycerol 3-phosphate) by esterifying an acyl-group to the sn-2 position of the glycerol backbone. PA is then transferred to the inner mitochondrial membrane to continue cardiolipin synthesis. Fourth, magnesium-dependent phosphatidate cytidylyltransferase catalyzes the conversion of PA into CDP-diacylglycerol. Fifth, CDP-diacylglycerol--glycerol-3-phosphate 3-phosphatidyltransferase synthesizes phosphatidylglycerophosphate (PGP). Sixth, phosphatidylglycerophosphatase and protein-tyrosine phosphatase dephosphorylates PGP to form phosphatidylglycerol (PG). Last, cardiolipin synthase catalyzes the synthesis of cardiolipin by transferring a phosphatidyl group from a second CDP-diacylglycerol to PG. It requires a divalent metal cation cofactor.

## Reactions among these elements
1. Dihydroxyacetone phosphate + NADH => Glycerol 3-phosphate + NAD; enzyme: Glycerol-3-phosphate dehydrogenase [NAD(+)], cytoplasmic (GPD1)
2. Lauroyl-CoA + Glycerol 3-phosphate => Coenzyme A + LysoPA(12:0/0:0); enzyme: Glycerol-3-phosphate acyltransferase (GPAM), glycerol-3-phosphate acyltransferase

## Proteins
Glycerol-3-phosphate dehydrogenase [NAD(+)], cytoplasmic (GPD1, P21695); 1-Acyl-sn-glycerol-3-phosphate acyltransferase epsilon (AGPAT5, Q9NUQ2); Phosphatidate cytidylyltransferase 2 (CDS2, O95674); CDP-diacylglycerol--glycerol-3-phosphate 3-phosphatidyltransferase, mitochondrial (PGS1, Q32NB8); Phosphatidylglycerophosphatase and protein-tyrosine phosphatase 1 (PTPMT1, Q8WUK0); Cardiolipin synthase (CRLS1, Q9UJA2); Glycerol-3-phosphate acyltransferase

## Genes in the diagram
GPAM

## Metabolites
CDP-DG(12:0/15:0); Coenzyme A; Cytidine monophosphate; Cytidine triphosphate; Dihydroxyacetone phosphate; Glycerol 3-phosphate; Hydrogen Ion; Lauroyl-CoA; LysoPA(12:0/0:0); NAD; NADH; PA(12:0/15:0); Pentadecanoyl-CoA; PG(16:0/16:0); PGP(12:0/15:0); Phosphate; Pyrophosphate; Water

## References
PMID 16678169, PMID 21173190, PMID 22409430, PMID 16460752